Cofactor and Prosthetic Group Biosynthesis in an organism or community that the file does not name
Subsystem of iEco1335_W3110 (laurashub/BMI206IndividualProject), a genome-scale metabolic model of an organism or community that the file does not name. It holds 164 reactions and 146 genes.

1. acyl-carrier protein synthase (r_ACPS1), EC 2.7.8.7
   apoprotein + CoA -> acyl carrier protein + H+ + Adenosine 3',5'-bisphosphate  (cytosol)
   Genes: (ECK2561) or (ECK3459)

2. 4-amino-4-deoxychorismate synthase (r_ADCS)
   chorismate + L-Glutamine -> 4-amino-4-deoxychorismate + L-Glutamate  (cytosol)
   Genes: ECK1810 and ECK3348

3. 4-aminobenzoate synthase (r_ADCL)
   4-amino-4-deoxychorismate -> 4-Aminobenzoate + H+ + Pyruvate  (cytosol)
   Genes: ECK1082

4. dihydropteroate synthase (r_DHPS2), EC 2.5.1.15
   4-Aminobenzoate + 6-hydroxymethyl-dihydropterin pyrophosphate -> Dihydropteroate + Diphosphate  (cytosol)
   Genes: ECK3166

5. dihydrofolate synthase (r_DHFS), EC 6.3.2.12
   ATP + Dihydropteroate + L-Glutamate -> ADP + 7,8-Dihydrofolate + H+ + Phosphate  (cytosol)
   Genes: ECK2309

6. dihydrofolate reductase (r_DHFR), EC 1.5.1.3
   7,8-Dihydrofolate + H+ + NADPH <-> NADP+ + 5,6,7,8-Tetrahydrofolate  (cytosol)
   Genes: (ECK0049) or (ECK1601)

7. 1-deoxy-D-xylulose 5-phosphate synthase (r_DXPS)
   Glyceraldehyde 3-phosphate + H+ + Pyruvate -> CO2 + 1-deoxy-D-xylulose 5-phosphate  (cytosol)
   Genes: ECK0414

8. 1-deoxy-D-xylulose reductoisomerase (r_DXPRII)
   1-deoxy-D-xylulose 5-phosphate + H+ + NADPH -> 2-C-methyl-D-erythritol 4-phosphate + NADP+  (cytosol)
   Genes: ECK0172

9. 2-C-methyl-D-erythritol 4-phosphate cytidylyltransferase (r_MEPCT)
   2-C-methyl-D-erythritol 4-phosphate + CTP + H+ -> 4-(cytidine 5'-diphospho)-2-C-methyl-D-erythritol + Diphosphate  (cytosol)
   Genes: ECK2742

10. 4-(cytidine 5'-diphospho)-2-C-methyl-D-erythritol kinase (r_CDPMEK)
   4-(cytidine 5'-diphospho)-2-C-methyl-D-erythritol + ATP -> 2-phospho-4-(cytidine 5'-diphospho)-2-C-methyl-D-erythritol + ADP + H+  (cytosol)
   Genes: ECK1196

11. 2-C-methyl-D-erythritol 2,4-cyclodiphosphate synthase (r_MECDPS)
   2-phospho-4-(cytidine 5'-diphospho)-2-C-methyl-D-erythritol -> 2-C-methyl-D-erythritol 2,4-cyclodiphosphate + CMP  (cytosol)
   Genes: ECK2741

12. 2C-methyl-D-erythritol 2,4 cyclodiphosphate dehydratase (r_MECDPDH2)
   2-C-methyl-D-erythritol 2,4-cyclodiphosphate + NADH -> 1-hydroxy-2-methyl-2-(E)-butenyl 4-diphosphate + H2O + NAD+  (cytosol)
   Genes: ECK2511

13. 1-hydroxy-2-methyl-2-(E)-butenyl 4-diphosphate reductase (dmpp) (r_DMPPS)
   1-hydroxy-2-methyl-2-(E)-butenyl 4-diphosphate + H+ + NADH -> Dimethylallyl diphosphate + H2O + NAD+  (cytosol)
   Genes: ECK0030

14. dimethylallyltranstransferase (r_DMATT), EC 2.5.1.1
   Dimethylallyl diphosphate + Isopentenyl diphosphate -> Geranyl diphosphate + Diphosphate  (cytosol)
   Genes: ECK0415

15. geranyltranstransferase (r_GRTT), EC 2.5.1.10
   Geranyl diphosphate + Isopentenyl diphosphate -> Farnesyl diphosphate + Diphosphate  (cytosol)
   Genes: ECK0415

16. Heme O synthase (r_HEMEOS)
   Farnesyl diphosphate + H2O + Protoheme -> Heme O + Diphosphate  (cytosol)
   Genes: ECK0422

17. Octaprenyl pyrophosphate synthase (r_OCTDPS)
   Farnesyl diphosphate + 5 Isopentenyl diphosphate -> all-trans-Octaprenyl diphosphate + 5 Diphosphate  (cytosol)
   Genes: ECK3176

18. 1,4-dihydroxy-2-naphthoate octaprenyltransferase (r_DHNAOT4)
   1,4-Dihydroxy-2-naphthoate + H+ + all-trans-Octaprenyl diphosphate -> 2-Demethylmenaquinol 8 + CO2 + Diphosphate  (cytosol)
   Genes: ECK3922

19. S-adenosylmethione:2-demthylmenaquinole methyltransferase (menaquinone 8) (r_AMMQLT8)
   2-Demethylmenaquinol 8 + S-Adenosyl-L-methionine -> S-Adenosyl-L-homocysteine + H+ + Menaquinol 8  (cytosol)
   Genes: ECK3827

20. Hydroxybenzoate octaprenyltransferase (r_HBZOPT)
   4-Hydroxybenzoate + all-trans-Octaprenyl diphosphate -> 3-Octaprenyl-4-hydroxybenzoate + Diphosphate  (cytosol)
   Genes: ECK4032

21. Octaprenyl-hydroxybenzoate decarboxylase (r_OPHBDC)
   3-Octaprenyl-4-hydroxybenzoate + H+ -> 2-Octaprenylphenol + CO2  (cytosol)
   Genes: (ECK3835) or (ECK2305)

22. 2-Octaprenylphenol hydroxylase (r_OPHHX)
   2-Octaprenylphenol + 0.5 O2 -> 2-Octaprenyl-6-hydroxyphenol  (cytosol)
   Genes: ECK3829

23. 2-octaprenyl-6-hydroxyphenol methylase (r_OHPHM)
   2-Octaprenyl-6-hydroxyphenol + S-Adenosyl-L-methionine -> 2-Octaprenyl-6-methoxyphenol + S-Adenosyl-L-homocysteine + H+  (cytosol)
   Genes: ECK2224

24. 2-octaprenyl-6-methoxyphenol hydroxylase (r_OMPHHX)
   2-Octaprenyl-6-methoxyphenol + 0.5 O2 -> 2-Octaprenyl-6-methoxy-1,4-benzoquinol  (cytosol)
   Genes: ECK2902

25. 2-Octaprenyl-6-methoxy-benzoquinol methylase (r_OMBZLM)
   2-Octaprenyl-6-methoxy-1,4-benzoquinol + S-Adenosyl-L-methionine -> 2-Octaprenyl-3-methyl-6-methoxy- 1,4-benzoquinol + S-Adenosyl-L-homocysteine + H+  (cytosol)
   Genes: ECK3827

26. 2-Octaprenyl-3-methyl-6-methoxy-1,4-benzoquinol hydroxylase (r_OMMBLHX)
   2-Octaprenyl-3-methyl-6-methoxy- 1,4-benzoquinol + 0.5 O2 -> 2-Octaprenyl-3-methyl-5-hydroxy-6-methoxy-1,4-benzoquinol  (cytosol)
   Genes: ECK0654

27. 3-Dimethylubiquinonol 3-methyltransferase (r_DMQMT)
   2-Octaprenyl-3-methyl-5-hydroxy-6-methoxy-1,4-benzoquinol + S-Adenosyl-L-methionine -> S-Adenosyl-L-homocysteine + H+ + Ubiquinol-8  (cytosol)
   Genes: ECK2224

28. 2-Octaprenyl-3-methyl-6-methoxy-1,4-benzoquinol hydroxylase (anaerobic) (r_OMMBLHX3)
   2-Octaprenyl-3-methyl-6-methoxy- 1,4-benzoquinol + 2 ATP + 3 H2O + NAD+ -> 2-Octaprenyl-3-methyl-5-hydroxy-6-methoxy-1,4-benzoquinol + 2 ADP + 3 H+ + NADH + 2 Phosphate  (cytosol)
   Genes: NONE

29. 2-octaprenyl-6-methoxyphenol hydroxylase (anaerobic) (r_OMPHHX3)
   2-Octaprenyl-6-methoxyphenol + 2 ATP + 3 H2O + NAD+ -> 2-Octaprenyl-6-methoxy-1,4-benzoquinol + 2 ADP + 3 H+ + NADH + 2 Phosphate  (cytosol)
   Genes: NONE

30. 2-Octaprenylphenol hydroxylase (anaerobic) (r_OPHHX3)
   2-Octaprenylphenol + 2 ATP + 3 H2O + NAD+ -> 2-Octaprenyl-6-hydroxyphenol + 2 ADP + 3 H+ + NADH + 2 Phosphate  (cytosol)
   Genes: NONE

31. Undecaprenyl diphosphate synthase (r_UDCPDPS)
   Farnesyl diphosphate + 8 Isopentenyl diphosphate -> 8 Diphosphate + Undecaprenyl diphosphate  (cytosol)
   Genes: ECK0173

32. isopentenyl-diphosphate D-isomerase (r_IPDDI), EC 5.3.3.2
   Isopentenyl diphosphate <-> Dimethylallyl diphosphate  (cytosol)
   Genes: ECK2884

33. 1-hydroxy-2-methyl-2-(E)-butenyl 4-diphosphate reductase (ipdp) (r_IPDPS)
   1-hydroxy-2-methyl-2-(E)-butenyl 4-diphosphate + H+ + NADH -> H2O + Isopentenyl diphosphate + NAD+  (cytosol)
   Genes: ECK0030

34. Pyridoxine 5'-phosphate synthase (r_PDX5PS)
   1-deoxy-D-xylulose 5-phosphate + NAD+ + O-Phospho-4-hydroxy-L-threonine -> CO2 + 2 H2O + H+ + NADH + Pyridoxine 5'-phosphate + Phosphate  (cytosol)
   Genes: ECK0053 and ECK2562

35. pyridoxine 5'-phosphate oxidase (anaerboic (r_PDX5PO2)
   NAD+ + Pyridoxine 5'-phosphate -> H+ + NADH + Pyridoxal 5'-phosphate  (cytosol)
   Genes: NONE

36. D-alanine transaminase (r_ALATA_D2)
   D-Alanine + Pyridoxal 5'-phosphate -> Pyridoxamine 5'-phosphate + Pyruvate  (cytosol)
   Genes: (ECK0861) or (ECK2548)

37. hypothetical enyme (r_HYPOE)
   H2O + Pyridoxamine 5'-phosphate -> Phosphate + Pyridoxamine  (cytosol)
   Genes: NONE

38. pyridoxamine kinase (r_PYDAMK), EC 2.7.1.35
   ATP + Pyridoxamine -> ADP + H+ + Pyridoxamine 5'-phosphate  (cytosol)
   Genes: ECK2413

39. pyridoxamine 5'-phosphate oxidase (r_PYAM5PO), EC 1.4.3.5
   H2O + O2 + Pyridoxamine 5'-phosphate -> Hydrogen peroxide + Ammonium + Pyridoxal 5'-phosphate  (cytosol)
   Genes: ECK1634

40. alanine transaminase (r_ALATA_L2)
   L-Alanine + Pyridoxal 5'-phosphate -> Pyridoxamine 5'-phosphate + Pyruvate  (cytosol)
   Genes: (ECK2548) or (ECK0861)

41. Pyridoxal 5-phosphate phosphatase (r_PYDXPP)
   H2O + Pyridoxal 5'-phosphate -> Phosphate + Pyridoxal  (cytosol)
   Genes: ECK0755

42. pyridoxal kinase (r_PYDXK), EC 2.7.1.35
   ATP + Pyridoxal -> ADP + H+ + Pyridoxal 5'-phosphate  (cytosol)
   Genes: (ECK2413) or (ECK1632)

43. pyridoxine 5'-phosphate oxidase (r_PDX5POI), EC 1.4.3.5
   O2 + Pyridoxine 5'-phosphate -> Hydrogen peroxide + Pyridoxal 5'-phosphate  (cytosol)
   Genes: ECK1634

44. Pyridoxine 5-phosphate phosphatase (r_PDXPP)
   H2O + Pyridoxine 5'-phosphate -> Phosphate + Pyridoxine  (cytosol)
   Genes: NONE

45. pyridoxine kinase (r_PYDXNK), EC 2.7.1.35
   ATP + Pyridoxine -> ADP + H+ + Pyridoxine 5'-phosphate  (cytosol)
   Genes: ECK2413

46. thiazole phosphate synthesis (r_THZPSN)
   ATP + L-Cysteine + 1-deoxy-D-xylulose 5-phosphate + L-Tyrosine -> 4-Hydroxy-benzyl alcohol + 4-Methyl-5-(2-phosphoethyl)-thiazole + L-Alanine + AMP + CO2 + H2O + H+ + Diphosphate  (cytosol)
   Genes: ECK0417 and ECK2527 and ECK3981 and ECK3982 and ECK3983 and ECK3984

47. thiamine-phosphate diphosphorylase (r_TMPPP), EC 2.5.1.3
   2-Methyl-4-amino-5-hydroxymethylpyrimidine diphosphate + 4-Methyl-5-(2-phosphoethyl)-thiazole + H+ -> Diphosphate + Thiamin monophosphate  (cytosol)
   Genes: ECK3985

48. thiamine-phosphate kinase (r_TMPK), EC 2.7.4.16
   ATP + Thiamin monophosphate -> ADP + Thiamine diphosphate  (cytosol)
   Genes: ECK0411

49. 2-oxoglutarate decarboxylase (r_OXGDC2), EC 4.1.1.71
   2-Oxoglutarate + H+ + Thiamine diphosphate -> CO2 + Succinate semialdehyde-thiamin diphosphate anion  (cytosol)
   Genes: ECK2258

50. 2-succinyl-6-hydroxy-2,4-cyclohexadiene 1-carboxylate synthase (r_SHCHCS2)
   Isochorismate + Succinate semialdehyde-thiamin diphosphate anion -> 2-Succinyl-6-hydroxy-2,4-cyclohexadiene-1-carboxylate + Pyruvate + Thiamine diphosphate  (cytosol)
   Genes: ECK2258

51. O-succinylbenzoate-CoA synthase (r_SUCBZS)
   2-Succinyl-6-hydroxy-2,4-cyclohexadiene-1-carboxylate -> H2O + o-Succinylbenzoate  (cytosol)
   Genes: ECK2255

52. o-succinylbenzoate-CoA ligase (r_SUCBZL), EC 6.2.1.26
   ATP + CoA + o-Succinylbenzoate -> AMP + Diphosphate + O-Succinylbenzoyl-CoA  (cytosol)
   Genes: ECK2254

53. naphthoate synthase (r_NPHS), EC 4.1.3.36
   O-Succinylbenzoyl-CoA -> CoA + 1,4-Dihydroxy-2-naphthoate  (cytosol)
   Genes: ECK2256

54. thiamin pyrophosphatase (r_TDP), EC 3.6.1.15
   H2O + Thiamine diphosphate -> H+ + Phosphate + Thiamin monophosphate  (cytosol)
   Genes: ECK1120

55. 8-amino-7-oxononanoate synthase (r_AOXSR), EC 2.3.1.47
   L-Alanine + H+ + Pimeloyl-CoA <-> 8-Amino-7-oxononanoate + CO2 + CoA  (cytosol)
   Genes: ECK0765

56. adenosylmethionine-8-amino-7-oxononanoate transaminase (r_AMAOTR), EC 2.6.1.62
   8-Amino-7-oxononanoate + S-Adenosyl-L-methionine <-> S-Adenosyl-4-methylthio-2-oxobutanoate + 7,8-Diaminononanoate  (cytosol)
   Genes: ECK0763

57. dethiobiotin synthase (r_DBTS), EC 6.3.3.3
   ATP + CO2 + 7,8-Diaminononanoate -> ADP + Dethiobiotin + 3 H+ + Phosphate  (cytosol)
   Genes: (ECK0767) or (ECK1588)

58. Biotin synthase (r_BTS4), EC 2.8.1.6
   S-Adenosyl-L-methionine + Dethiobiotin + Sulfur -> Biotin + 5'-Deoxyadenosine + H+ + L-Methionine  (cytosol)
   Genes: ECK0764

59. 5'-deoxyadenosine nuclosidase (r_5DOAN)
   5'-Deoxyadenosine + H2O -> 5'-deoxyribose + Adenine  (cytosol)
   Genes: ECK0158

60. gamma-glutamylcysteine synthetase (r_GLUCYS), EC 6.3.2.2
   ATP + L-Cysteine + L-Glutamate -> ADP + gamma-L-Glutamyl-L-cysteine + H+ + Phosphate  (cytosol)
   Genes: ECK2683

61. glutathione synthetase (r_GTHS), EC 6.3.2.3
   ATP + gamma-L-Glutamyl-L-cysteine + Glycine -> ADP + Reduced glutathione + H+ + Phosphate  (cytosol)
   Genes: ECK2942

62. formaldehyde glutathione ligase (spontaneous) (r_FALGTHLS)
   Formaldehyde + Reduced glutathione <-> hydroxymethylglutathione  (cytosol)
   Genes: none (spontaneous)

63. formaldehyde dehydrogenase (r_FALDH2)
   hydroxymethylglutathione + NAD+ <-> H+ + NADH + S-Formylglutathione  (cytosol)
   Genes: ECK0353

64. S-Formylglutathione hydralase (r_SFGTHI), EC 3.1.2.12
   H2O + S-Formylglutathione -> Formate + Reduced glutathione + H+  (cytosol)
   Genes: (ECK2147) or (ECK0352)

65. glutathione peroxidase (r_GSHPO)
   2 Reduced glutathione + Hydrogen peroxide -> Oxidized glutathione + 2 H2O  (cytosol)
   Genes: ECK1708

66. glutathione oxidoreductase (r_GTHOR), EC 1.8.1.7
   Oxidized glutathione + H+ + NADPH <-> 2 Reduced glutathione + NADP+  (cytosol)
   Genes: ECK3485

67. Glutamyl-tRNA synthetase (r_GLUTRS), EC 6.1.1.17
   ATP + L-Glutamate + tRNA (Glu) -> AMP + L-Glutamyl-tRNA(Glu) + Diphosphate  (cytosol)
   Genes: ECK2394

68. glutamyl-tRNA reductase (r_GLUTRR)
   L-Glutamyl-tRNA(Glu) + H+ + NADPH -> L-Glutamate 1-semialdehyde + NADP+ + tRNA (Glu)  (cytosol)
   Genes: ECK1198

69. glutamate-1-semialdehyde aminotransferase (r_G1SAT), EC 5.4.3.8
   L-Glutamate 1-semialdehyde <-> 5-Amino-4-oxopentanoate  (cytosol)
   Genes: ECK0153

70. porphobilinogen synthase (r_PPBNGS), EC 4.2.1.24
   2 5-Amino-4-oxopentanoate -> 2 H2O + H+ + Porphobilinogen  (cytosol)
   Genes: ECK0366

71. hydroxymethylbilane synthase (r_HMBS), EC 4.3.1.8
   H2O + 4 Porphobilinogen -> Hydroxymethylbilane + 4 Ammonium  (cytosol)
   Genes: ECK3799

72. uroporphyrinogen-III synthase (r_UPP3S), EC 4.2.1.75
   Hydroxymethylbilane -> H2O + Uroporphyrinogen III  (cytosol)
   Genes: ECK3798

73. uroporphyrinogen methyltransferase (r_UPP3MT), EC 2.1.1.107
   2 S-Adenosyl-L-methionine + Uroporphyrinogen III -> 2 S-Adenosyl-L-homocysteine + dihydrosirohydrochlorin + H+  (cytosol)
   Genes: (ECK3797) or (ECK3356)

74. sirohydrochlorin dehydrogenase (NAD) (r_SHCHD2)
   dihydrosirohydrochlorin + NAD+ -> H+ + NADH + sirohydrochlorin  (cytosol)
   Genes: ECK3356

75. sirohydrochlorin ferrochetalase (r_SHCHF)
   Fe2+ + sirohydrochlorin -> 3 H+ + Siroheme  (cytosol)
   Genes: ECK3356

76. uroporphyrinogen decarboxylase (uroporphyrinogen III) (r_UPPDC1), EC 4.1.1.37
   4 H+ + Uroporphyrinogen III -> 4 CO2 + Coproporphyrinogen III  (cytosol)
   Genes: ECK3989

77. coproporphyrinogen oxidase (O2 required) (r_CPPPGO), EC 1.3.3.3
   Coproporphyrinogen III + 2 H+ + O2 -> 2 CO2 + 2 H2O + Protoporphyrinogen IX  (cytosol)
   Genes: ECK2431

78. protoporphyrinogen oxidase (aerobic) (r_PPPGO), EC 1.3.3.4
   1.5 O2 + Protoporphyrinogen IX -> 3 H2O + Protoporphyrin  (cytosol)
   Genes: ECK3842

79. Ferrochelatase (r_FCLT), EC 4.99.1.1
   Fe2+ + Protoporphyrin -> 2 H+ + Protoheme  (cytosol)
   Genes: ECK0469

80. protoporphyrinogen oxidase (anaerobic) (r_PPPGO3), EC 1.3.3.4
   3 Fumarate + Protoporphyrinogen IX -> Protoporphyrin + 3 Succinate  (cytosol)
   Genes: ECK3842

81. Oxygen Independent coproporphyrinogen-III oxidase (r_CPPPGO2)
   2 S-Adenosyl-L-methionine + Coproporphyrinogen III -> 2 CO2 + 2 5'-Deoxyadenosine + 2 L-Methionine + Protoporphyrinogen IX  (cytosol)
   Genes: ECK3860

82. O-Phospho-4-hydroxy-L-threonine:2-oxoglutarate aminotransferase (r_OHPBAT), EC 2.6.1.52
   L-Glutamate + 2-Oxo-3-hydroxy-4-phosphobutanoate <-> 2-Oxoglutarate + O-Phospho-4-hydroxy-L-threonine  (cytosol)
   Genes: ECK0898

83. 4-Hydroxy-L-threonine synthase (r_4HTHRS)
   H2O + O-Phospho-4-hydroxy-L-threonine -> 4-Hydroxy-L-threonine + Phosphate  (cytosol)
   Genes: ECK0004

84. 4-amino-2-methyl-5-phosphomethylpyrimidine synthetase (r_AMPMS2)
   5-amino-1-(5-phospho-D-ribosyl)imidazole + H2O + NAD+ -> 4-Amino-2-methyl-5-phosphomethylpyrimidine + 2 Formate + 3 H+ + NADH  (cytosol)
   Genes: ECK3986

85. phosphomethylpyrimidine kinase (r_PMPK), EC 2.7.4.7
   4-Amino-2-methyl-5-phosphomethylpyrimidine + ATP -> 2-Methyl-4-amino-5-hydroxymethylpyrimidine diphosphate + ADP  (cytosol)
   Genes: ECK2096

86. 2-Methyl-4-amino-5-hydroxymethylpyrimidine diphosphatase (r_2MAHMP)
   2-Methyl-4-amino-5-hydroxymethylpyrimidine diphosphate + H2O -> 4-Amino-2-methyl-5-phosphomethylpyrimidine + H+ + Phosphate  (cytosol)
   Genes: (ECK0440) or (ECK1120)

87. aspartate 1-decarboxylase (r_ASP1DC), EC 4.1.1.11
   L-Aspartate + H+ -> beta-Alanine + CO2  (cytosol)
   Genes: ECK0130

88. pantothenate synthase (r_PANTS), EC 6.3.2.1
   beta-Alanine + ATP + (R)-Pantoate -> AMP + H+ + (R)-Pantothenate + Diphosphate  (cytosol)
   Genes: ECK0132

89. pantothenate kinase (r_PNTK), EC 2.7.1.33
   ATP + (R)-Pantothenate -> D-4'-Phosphopantothenate + ADP + H+  (cytosol)
   Genes: ECK3966

90. phosphopantothenate-cysteine ligase (r_PPNCL2), EC 6.3.2.5
   D-4'-Phosphopantothenate + CTP + L-Cysteine -> N-((R)-4-Phosphopantothenoyl)-L-cysteine + CMP + H+ + Diphosphate  (cytosol)
   Genes: ECK3629

91. phosphopantothenoylcysteine decarboxylase (r_PPCDC), EC 4.1.1.36
   N-((R)-4-Phosphopantothenoyl)-L-cysteine + H+ -> CO2 + Pantetheine 4'-phosphate  (cytosol)
   Genes: ECK3629

92. pantetheine-phosphate adenylyltransferase (r_PTPATI), EC 2.7.7.3
   ATP + H+ + Pantetheine 4'-phosphate -> Dephospho-CoA + Diphosphate  (cytosol)
   Genes: ECK3624

93. dephospho-CoA kinase (r_DPCOAK), EC 2.7.1.24
   ATP + Dephospho-CoA -> ADP + CoA + H+  (cytosol)
   Genes: ECK0103

94. triphosphoribosyl-dephospho-CoA synthase (r_TPRDCOAS)
   ATP + Dephospho-CoA -> 2'-(5''-triphosphoribosyl)-3'-dephospho-CoA + Adenine  (cytosol)
   Genes: ECK0606

95. L-aspartate oxidase (r_ASPO3)
   L-Aspartate + Ubiquinone-8 -> H+ + Iminoaspartate + Ubiquinol-8  (cytosol)
   Genes: ECK2572

96. quinolinate synthase (r_QULNS)
   Dihydroxyacetone phosphate + Iminoaspartate -> 2 H2O + Phosphate + Quinolinate  (cytosol)
   Genes: ECK0739

97. nicotinate-nucleotide diphosphorylase (carboxylating) (r_NNDPR), EC 2.4.2.19
   2 H+ + 5-Phospho-alpha-D-ribose 1-diphosphate + Quinolinate -> CO2 + Nicotinate D-ribonucleotide + Diphosphate  (cytosol)
   Genes: ECK0108

98. Nicotinate-nucleotide dimethylbenzimidazole phosphoribosyltransferase (r_NNDMBRT)
   5,6-Dimethylbenzimidazole + Nicotinate D-ribonucleotide -> N1-(5-Phospho-alpha-D-ribosyl)-5,6-dimethylbenzimidazole + H+ + Nicotinate  (cytosol)
   Genes: ECK1986

99. alpha-ribazole 5-phosphate phosphatase (r_RZ5PP)
   N1-(5-Phospho-alpha-D-ribosyl)-5,6-dimethylbenzimidazole + H2O -> Phosphate + N1-(alpha-D-ribosyl)-5,6-dimethylbenzimidazole  (cytosol)
   Genes: ECK0631

100. Adenosylcobalamin 5'-phosphate synthase (r_ADOCBLS)
   Adenosine-GDP-cobinamide + N1-(alpha-D-ribosyl)-5,6-dimethylbenzimidazole -> Adenosylcobalamin + GMP + H+  (cytosol)
   Genes: ECK1987

101. cob(I)alamin adenosyltransferase (r_CBLAT), EC 2.5.1.17
   ATP + Cob(I)alamin + H+ <-> Adenosylcobalamin + Inorganic triphosphate  (cytosol)
   Genes: (ECK1264) or (ECK2454)

102. Cobinamide adenyltransferase (r_CBIAT), EC 2.5.1.17
   ATP + Cobinamide + H+ <-> Adenosyl cobinamide + Inorganic triphosphate  (cytosol)
   Genes: ECK1264

103. Adenosyl cobinamide kinase (r_ADOCBIK)
   Adenosyl cobinamide + ATP -> Adenosyl cobinamide phosphate + ADP + H+  (cytosol)
   Genes: ECK1988

104. Adenosyl cobinamide phosphate guanyltransferase (r_ACBIPGT)
   Adenosyl cobinamide phosphate + GTP + H+ -> Adenosine-GDP-cobinamide + Diphosphate  (cytosol)
   Genes: ECK1988

105. nicotinic acid mononucleotide pyrophosphorylase (r_NAMNPP), EC 2.4.2.11
   ATP + H2O + Nicotinate + 5-Phospho-alpha-D-ribose 1-diphosphate -> ADP + Nicotinate D-ribonucleotide + Phosphate + Diphosphate  (cytosol)
   Genes: ECK0922

106. L-aspartate oxidase (r_ASPO4)
   L-Aspartate + Menaquinone 8 -> H+ + Iminoaspartate + Menaquinol 8  (cytosol)
   Genes: ECK2572

107. L-aspartate oxidase (r_ASPO5)
   L-Aspartate + Fumarate -> H+ + Iminoaspartate + Succinate  (cytosol)
   Genes: ECK2572

108. L-aspartate oxidase (r_ASPO6)
   L-Aspartate + O2 -> Hydrogen peroxide + H+ + Iminoaspartate  (cytosol)
   Genes: ECK2572

109. Biotin sulfoxide reductase (r_BSORX)
   d-biotin d-sulfoxide + H+ + NADH -> Biotin + H2O + NAD+  (cytosol)
   Genes: ECK3538

110. Biotin sulfoxide reductase (r_BSORY)
   d-biotin d-sulfoxide + H+ + NADPH -> Biotin + H2O + NADP+  (cytosol)
   Genes: ECK3538

111. 6-carboxyhexanoate-CoA ligase (r_CHCOAL)
   ATP + CoA + Unnamed7 -> AMP + Pimeloyl-CoA + Diphosphate  (cytosol)
   Genes: ECK3399

112. Chorismate pyruvate lyase (r_CHRPL)
   chorismate -> 4-Hydroxybenzoate + Pyruvate  (cytosol)
   Genes: ECK4031

113. 3,4-Dihydroxy-2-butanone-4-phosphate synthase (r_DB4PS)
   D-Ribulose 5-phosphate -> 3,4-dihydroxy-2-butanone 4-phosphate + Formate + H+  (cytosol)
   Genes: ECK3032

114. riboflavin synthase (r_RBFSA), EC 2.5.1.9
   4-(1-D-Ribitylamino)-5-aminouracil + 3,4-dihydroxy-2-butanone 4-phosphate -> 6,7-Dimethyl-8-(1-D-ribityl)lumazine + 2 H2O + Phosphate  (cytosol)
   Genes: ECK1658

115. riboflavin synthase (r_RBFSB), EC 2.5.1.9
   2 6,7-Dimethyl-8-(1-D-ribityl)lumazine -> 4-(1-D-Ribitylamino)-5-aminouracil + Riboflavin  (cytosol)
   Genes: ECK0409

116. flavin reductase (r_FLVR), EC 1.5.1.30
   H+ + NADPH + Riboflavin -> NADP+ + Reduced riboflavin  (cytosol)
   Genes: (ECK2758 and ECK2759) or (ECK3836)

117. flavin reductase (NAD) (r_FLVRX), EC 1.5.1.30
   H+ + NADH + Riboflavin -> NAD+ + Reduced riboflavin  (cytosol)
   Genes: ECK3836

118. riboflavin kinase (r_RBFK), EC 2.7.1.26
   ATP + Riboflavin -> ADP + FMN + H+  (cytosol)
   Genes: ECK0026

119. FMN adenylyltransferase (r_FMNAT), EC 2.7.7.2
   ATP + FMN + H+ -> FAD + Diphosphate  (cytosol)
   Genes: ECK0026

120. FMN reductase (r_FMNRX)
   FMN + H+ + NADH -> Reduced FMN + NAD+  (cytosol)
   Genes: (ECK0928) or (ECK3836)

121. FMN reductase (r_FMNRX2)
   FMN + H+ + NADPH -> Reduced FMN + NADP+  (cytosol)
   Genes: (ECK0928) or (ECK2758 and ECK2759) or (ECK3836)

122. 2,3-dihydroxybenzoylserine hydrolase (r_DHBSH)
   2,3-dihydroxybenzoylserine + H2O -> 2,3-Dihydroxybenzoate + L-Serine  (cytosol)
   Genes: NONE

123. 2,3-dihydro-2,3-dihydroxybenzoate dehydrogenase (r_DHBD), EC 1.3.1.28
   2,3-Dihydro-2,3-dihydroxybenzoate + NAD+ <-> 2,3-Dihydroxybenzoate + H+ + NADH  (cytosol)
   Genes: ECK0589

124. 2,3-dihydroxybenzoate adenylate synthase (r_DHBS), EC 2.7.7.58
   2,3-Dihydroxybenzoate + ATP + H+ -> (2,3-Dihydroxybenzoyl)adenylate + Diphosphate  (cytosol)
   Genes: ECK0587

125. enterochelin synthase (r_ENTCS)
   3 (2,3-Dihydroxybenzoyl)adenylate + 3 L-seryl-AMP -> 6 AMP + Enterochelin + 9 H+  (cytosol)
   Genes: ECK0575

126. (L-seryl)adenylate synthase (r_SERASR)
   ATP + H+ + L-Serine <-> Diphosphate + L-seryl-AMP  (cytosol)
   Genes: ECK0579

127. 1-Deoxy-D-xylulose kinase (r_DXYLK)
   ATP + 1-deoxy-D-xylulose -> ADP + 1-deoxy-D-xylulose 5-phosphate + H+  (cytosol)
   Genes: ECK3553

128. Erythrose 4-phosphate dehydrogenase (r_E4PD)
   D-Erythrose 4-phosphate + H2O + NAD+ <-> 4-Phospho-D-erythronate + 2 H+ + NADH  (cytosol)
   Genes: (ECK2923) or (ECK3689)

129. Erythronate 4-phosphate (4per) dehydrogenase (r_PERD)
   4-Phospho-D-erythronate + NAD+ <-> H+ + NADH + 2-Oxo-3-hydroxy-4-phosphobutanoate  (cytosol)
   Genes: ECK2314

130. FAD reductase (r_FADRX)
   FAD + H+ + NADH -> FADH2 + NAD+  (cytosol)
   Genes: ECK3836

131. FAD reductase (r_FADRX2)
   FAD + H+ + NADPH -> FADH2 + NADP+  (cytosol)
   Genes: ECK2758 and ECK2759

132. Fe(III) reduction (r_FE3RI)
   FADH2 + 2 Fe3+ -> FAD + 2 Fe2+ + 2 H+  (cytosol)
   Genes: ECK3836

133. GDP diphosphokinase (r_GDPDPK)
   ATP + GDP -> AMP + H+ + Guanosine 3',5'-bis(diphosphate)  (cytosol)
   Genes: (ECK2778) or (ECK3640)

134. guanosine-3',5'-bis(diphosphate) 3'-diphosphatase (r_PPGPPDP), EC 3.1.7.2
   H2O + Guanosine 3',5'-bis(diphosphate) -> GDP + Diphosphate  (cytosol)
   Genes: ECK3640

135. glutathione hydralase (periplasmic) (r_GTHRDHPP)
   Reduced glutathione + H2O -> Cys-Gly + L-Glutamate  (periplasm)
   Genes: ECK3431

136. GTP cyclohydrolase I (r_GTPCI), EC 3.5.4.16
   GTP + H2O -> 2-Amino-4-hydroxy-6-(erythro-1,2,3-trihydroxypropyl)dihydropteridine triphosphate + Formate + H+  (cytosol)
   Genes: ECK2146

137. dihydroneopterin triphosphate 2'-epimerase (r_DHPTPE)
   2-Amino-4-hydroxy-6-(erythro-1,2,3-trihydroxypropyl)dihydropteridine triphosphate <-> dihydromonapterin-triphosphate  (cytosol)
   Genes: ECK2297

138. Dihydroneopterin triphosphate pyrophosphatase (r_DNTPPA)
   2-Amino-4-hydroxy-6-(erythro-1,2,3-trihydroxypropyl)dihydropteridine triphosphate + H2O -> Dihydroneopterin monophosphate + H+ + Diphosphate  (cytosol)
   Genes: (ECK1866) or (ECK0100)

139. Dihydroneopterin monophosphate dephosphorylase (r_DNMPPA)
   Dihydroneopterin monophosphate + H2O -> Dihydroneopterin + Phosphate  (cytosol)
   Genes: NONE

140. dihydroneopterin aldolase (r_DHNPA2)
   Dihydroneopterin -> 6-hydroxymethyl dihydropterin + Glycolaldehyde  (cytosol)
   Genes: ECK3048

141. 6-hydroxymethyl-dihydropterin pyrophosphokinase (r_HPPK2)
   6-hydroxymethyl dihydropterin + ATP -> 6-hydroxymethyl-dihydropterin pyrophosphate + AMP + H+  (cytosol)
   Genes: ECK0141

142. GTP cyclohydrolase II (25drapp) (r_GTPCII2)
   GTP + 3 H2O -> 2,5-Diamino-6-(ribosylamino)-4-(3H)-pyrimidinone 5'-phosphate + Formate + 2 H+ + Diphosphate  (cytosol)
   Genes: ECK1272

143. diaminohydroxyphosphoribosylaminopryrimidine deaminase (25drapp) (r_DHPPDA2), EC 3.5.4.26
   2,5-Diamino-6-(ribosylamino)-4-(3H)-pyrimidinone 5'-phosphate + H2O + H+ -> 5-Amino-6-(5'-phosphoribosylamino)uracil + Ammonium  (cytosol)
   Genes: ECK0408

144. 5-amino-6-(5-phosphoribosylamino)uracil reductase (r_APRAUR), EC 1.1.1.193
   5-Amino-6-(5'-phosphoribosylamino)uracil + H+ + NADPH -> 5-Amino-6-(5'-phosphoribitylamino)uracil + NADP+  (cytosol)
   Genes: ECK0408

145. pyrimidine phosphatase (r_PMDPHT)
   5-Amino-6-(5'-phosphoribitylamino)uracil + H2O -> 4-(1-D-Ribitylamino)-5-aminouracil + Phosphate  (cytosol)
   Genes: NONE

146. GTP diphosphokinase (r_GTPDPK), EC 2.7.6.5
   ATP + GTP -> AMP + Guanosine 3'-diphosphate 5'-triphosphate + H+  (cytosol)
   Genes: ECK2778

147. guanosine-5'-triphosphate,3'-diphosphate diphosphatase (r_GTPDPDP), EC 3.6.1.40
   Guanosine 3'-diphosphate 5'-triphosphate + H2O -> H+ + Phosphate + Guanosine 3',5'-bis(diphosphate)  (cytosol)
   Genes: ECK3771

148. hydroxyethylthiazole kinase (r_HETZK), EC 2.7.1.50
   4-Methyl-5-(2-hydroxyethyl)-thiazole + ATP -> 4-Methyl-5-(2-phosphoethyl)-thiazole + ADP + H+  (cytosol)
   Genes: ECK2097

149. hydroxymethylpyrimidine kinase (ATP) (r_HMPK1), EC 2.7.1.49
   4-Amino-5-hydroxymethyl-2-methylpyrimidine + ATP -> 4-Amino-2-methyl-5-phosphomethylpyrimidine + ADP + H+  (cytosol)
   Genes: (ECK2096) or (ECK2413)

150. isochorismate synthase (r_ICHORS), EC 5.4.99.6
   chorismate <-> Isochorismate  (cytosol)
   Genes: ECK2259

151. isochorismatase (r_ICHORT), EC 3.3.2.1
   H2O + Isochorismate -> 2,3-Dihydro-2,3-dihydroxybenzoate + Pyruvate  (cytosol)
   Genes: ECK0588

152. Isochorismate Synthase (r_ICHORSI)
   chorismate -> Isochorismate  (cytosol)
   Genes: ECK0586

153. 3-methyl-2-oxobutanoate hydroxymethyltransferase (r_MOHMT), EC 2.1.2.11
   3-Methyl-2-oxobutanoate + H2O + 5,10-Methylenetetrahydrofolate -> 2-Dehydropantoate + 5,6,7,8-Tetrahydrofolate  (cytosol)
   Genes: ECK0133

154. 2-dehydropantoate 2-reductase (r_DPR), EC 1.1.1.169
   2-Dehydropantoate + H+ + NADPH -> NADP+ + (R)-Pantoate  (cytosol)
   Genes: (ECK0419) or (ECK3766)

155. NAD diphosphatase (r_NADDP), EC 3.6.1.22
   H2O + NAD+ -> AMP + 2 H+ + NMN  (cytosol)
   Genes: (ECK2406) or (ECK3988)

156. nicotinamide-nucleotide adenylyltransferase (r_NMNAT), EC 2.7.7.1
   ATP + H+ + NMN -> NAD+ + Diphosphate  (cytosol)
   Genes: (ECK0632) or (ECK4382)

157. nicotinamide-nucleotide amidase (r_NMNDA), EC 3.5.1.42
   H2O + NMN -> Ammonium + Nicotinate D-ribonucleotide  (cytosol)
   Genes: NONE

158. NMN nucleosidase (r_NMNN), EC 3.2.2.14
   H2O + NMN -> H+ + Nicotinamide + alpha-D-Ribose 5-phosphate  (cytosol)
   Genes: NONE

159. nicotinamidase (r_NNAM), EC 3.5.1.19
   H2O + Nicotinamide -> Nicotinate + Ammonium  (cytosol)
   Genes: ECK1766

160. NAD kinase (r_NADK), EC 2.7.1.23
   ATP + NAD+ -> ADP + H+ + NADP+  (cytosol)
   Genes: ECK2611

161. NAD nucleosidase (r_NADN), EC 3.2.2.5
   H2O + NAD+ -> ADPribose + H+ + Nicotinamide  (cytosol)
   Genes: NONE

162. NADP phosphatase (r_NADPPPS)
   H2O + NADP+ -> NAD+ + Phosphate  (cytosol)
   Genes: NONE

163. NAD synthase (nh3) (r_NADS1), EC 6.3.1.5
   ATP + Deamino-NAD+ + Ammonium -> AMP + H+ + NAD+ + Diphosphate  (cytosol)
   Genes: ECK1738

164. thiamine kinase (r_TMK), EC 2.7.1.89
   ATP + Thiamin -> ADP + H+ + Thiamin monophosphate  (cytosol)
   Genes: ECK1092